Homologous recombination - Acetobacter pasteurianus IFO 3283-32
KEGG pathway apz03440
Organism: Acetobacter pasteurianus IFO 3283-32 (Prokaryotes > Bacteria > Alphaproteobacteria > Acetobacter)
Genes are placed on KEGG's reference pathway by orthology. The organism may not use every step.
Class: Genetic Information Processing > Replication and repair

Genes:
- recJ (APA32_21360): single-stranded-DNA-specific exonuclease RecJ [K07462; EC 3.1.-.-]
- ssb (APA32_25720): single-strand DNA binding protein Ssb [K03111]
- recF (APA32_12300): DNA replication and repair protein RecF [K03629]
- recO (APA32_19410): DNA repair protein RecO [K03584]
- recR (APA32_00540): DNA recombinase RecR [K06187]
- recA (APA32_00440): DNA recombinase RecA [K03553]
- APA32_21430: DNA polymerase I [K02335; EC 2.7.7.7]
- ruvA (APA32_26260): Holliday junction resolvase RusA [K03550]
- ruvB (APA32_26250): Holliday junction DNA helicase RuvB [K03551; EC 5.6.2.4]
- ruvC (APA32_26270): Holliday junction resolvase RuvC [K01159; EC 3.1.21.10]
- recG (APA32_11040): DNA helicase RecG [K03655; EC 5.6.2.4]
- recD_traA (APA32_41760): DNA helicase RecD/TraA [K03581; EC 3.1.11.5]
- APA32_19490: DNA polymerase III alpha subunit [K02337; EC 2.7.7.7]
- APA32_12310: DNA polymerase III beta subunit [K02338; EC 2.7.7.7]
- APA32_00520: DNA polymerase III gamma/tau subunit [K02343; EC 2.7.7.7]
- APA32_25500: DNA polymerase III delta subunit [K02340; EC 2.7.7.7]
- dnaC (APA32_11460): DNA polymerase III delta prime subunit DnaC [K02341; EC 2.7.7.7]
- APA32_08710: DNA polymerase III exonuclease epsilon subunit [K02342; EC 2.7.7.7]
- APA32_20310: DNA polymerase III exonuclease epsilon subunit like protein [K02342; EC 2.7.7.7]
- holC (APA32_07220): DNA polymerase III chi subunit HolC [K02339; EC 2.7.7.7]
- APA32_18330: primosomal protein N' [K04066; EC 5.6.2.4]
